1249650.3 (emmamglass/Bacterial_Pathogens_GENRE_Database): Folate biosynthesis
Organism: Ehrlichia chaffeensis str. West Paces
12 reactions and 6 genes.
The model file names no subsystems; reactions are grouped by the subsystem or pathway that their identifiers have in BiGG, VMH, KEGG or MetaCyc, so a group may be only a fragment of its pathway.
Identifiers like cis:CINS_0951 are KEGG genes, often of other species, which seem to stand in for this genome's matching genes.

1. Aminodeoxychorismate Synthase, EC 2.6.1.85
   Chorismate + L-Glutamine ⇌ ADC + L-Glutamate  (cytosol)
   Genes: cis:CINS_0951

2. Folylpolyglutamate synthase, EC 6.3.2.17
   ATP + L-Glutamate + Tetrahydrofolate ⇌ THF-L-glutamate + ADP + Phosphate + H+  (cytosol)
   Genes: ech:ECH_0702

3. Tetrahydrofolyl-[Glu](n):L-glutamate gamma-ligase (ADP-forming), EC 6.3.2.17
   ATP + L-Glutamate ⇌ ADP + Phosphate + THF-L-glutamate  (cytosol)
   Genes: ech:ECH_0702

4. 7,8-dihydrofolate synthetase, EC 6.3.2.12, 6.3.2.17
   Dihydropteroate + ATP + L-Glutamate → Dihydrofolate + ADP + Phosphate + H+  (cytosol)
   Genes: ech:ECH_0702

5. Gtp 8,9-Hydrolase, EC 3.5.4.16
   H2O + GTP → Formamidopyrimidine nucleoside triphosphate + H+  (cytosol)
   Genes: ech:ECH_0651

6. Formamidopyrimidine Nucleoside Triphosphate Amidohydrolase, EC 3.5.4.16
   H2O + Formamidopyrimidine nucleoside triphosphate ⇌ 2,5-Diaminopyrimidine nucleoside triphosphate + Formate + H+  (cytosol)
   Genes: ech:ECH_0651

7. 2,5-Diaminopyrimidine Nucleoside Triphosphate Mutase, EC 3.5.4.16
   2,5-Diaminopyrimidine nucleoside triphosphate ⇌ 2,5-Diamino-6-(5'-triphosphoryl-3',4'-trihydroxy-2'-oxopentyl)- amino-4-oxopyrimidine  (cytosol)
   Genes: ech:ECH_0651

8. 2-Amino-4-Hydroxy-6-(Erythro-1,2,3-Trihydroxypropyl) Dihydropteridine Triphosphate Hydrolase, EC 3.5.4.16
   2,5-Diamino-6-(5'-triphosphoryl-3',4'-trihydroxy-2'-oxopentyl)- amino-4-oxopyrimidine → 7,8-Dihydroneopterin 3'-triphosphate + H2O  (cytosol)
   Genes: ech:ECH_0651

9. Dihydroneopterin Aldolase, EC 4.1.2.25
   Dihydroneopterin ⇌ Glycolaldehyde + 6-hydroxymethyl dihydropterin  (cytosol)
   Genes: ech:ECH_0642

10. 2-Amino-4-hydroxy-6-hydroxymethyl-7,8-dihydropteridine:4-, EC 2.5.1.15
   6-hydroxymethyl dihydropterin + ABEE ⇌ H2O + Dihydropteroate  (cytosol)
   Genes: ech:ECH_0381

11. 2-amino-4-hydroxy-6-hydroxymethyldihydropteridine diphosphokinase, EC 2.7.6.3
   ATP + 6-hydroxymethyl dihydropterin ⇌ AMP + 2 H+ + 2-Amino-4-hydroxy-6-hydroxymethyl-7-8-dihydropteridinediphosphate  (cytosol)
   Genes: ech:ECH_0350

12. (2-amino-4-hydroxy-7,8-dihydropteridin-6-yl)methyl-diphosphate:4-aminobenzoate 2-amino-4-hydroxydihydropteridine-6-methenyltransferase, EC 2.5.1.15
   ABEE + 2-Amino-4-hydroxy-6-hydroxymethyl-7-8-dihydropteridinediphosphate → PPi + Dihydropteroate  (cytosol)
   Genes: ech:ECH_0381

Genes: cis:CINS_0951, ech:ECH_0702, ech:ECH_0381, ech:ECH_0651, ech:ECH_0642, ech:ECH_0350